AGORA2 Actinobacillus pleuropneumoniae serovar 11 str 56153: Glutathione metabolism
Organism: Actinobacillus pleuropneumoniae serovar 11 str 56153
5 reactions and 10 genes.

1. Alanyl Aminopeptidase (Cys-Gly), EC 3.4.11.1, 3.4.11.2, 3.4.11.23, 3.4.13.-, 3.4.13.18
   L-cysteinylglycine + H2O => L-cysteine + Glycine  (cytosol)
   Genes: APPSER11_RS10770 or APPSER11_RS05955 or APPSER11_RS07215 or APPSER11_RS01335 or APPSER11_RS02055

2. Gamma-Glutamylcysteine Synthetase, EC 6.3.2.2
   ATP + L-cysteine + L-glutamate => ADP + gamma-L-Glutamyl-L-cysteine + H+ + phosphate  (cytosol)
   Genes: APPSER11_RS07645

3. Glutathione Synthetase, EC 6.3.2.3
   ATP + gamma-L-Glutamyl-L-cysteine + Glycine => ADP + Reduced glutathione + H+ + phosphate  (cytosol)
   Genes: APPSER11_RS07645 or (APPSER11_RS09585 or DRF63_RS09810 [WP_005619422.1])

4. glutathione disulfide reductase, EC 1.8.1.7
   2 Reduced glutathione + NADP+ <=> Oxidized glutathione + H+ + NADPH  (cytosol)
   Genes: APPSER11_RS06690

5. trypanothione:hydroperoxide oxidoreductase
   N1,N8-Bis(glutathionyl)spermidine + Hydroperoxide <=> H2O + ROH + Trypanothione disulfide  (cytosol)
   Genes: WP_005607953.1